Path2Models BMID000000142206: Alanine, aspartate and glutamate metabolism
Organism: Bacillus thuringiensis HD-789
32 reactions and 36 genes.
The model assigns no subsystems; reactions are grouped by the KEGG pathway of their KEGG reaction, so a group may be only a fragment of its pathway. Arrows are two-way because the pipeline did not curate directions.

- H2O + L-glutamine zwitterion + 5-phosphoribosyl diphosphate ⇌ diphosphate(3-) + 5-phosphonato-D-ribosylaminium(1-) + L-glutamate in the intracellular. 5-phosphoribosylamine:diphosphate phospho-alpha-D-ribosyltransferase (glutamate-amidating) (EC 2.4.2.14), encoded by BTF1_27535.
- H2O + 2 ATP + L-glutamine zwitterion + bicarbonate ⇌ 2 H(+) + carbamoyl phosphate(2-) + 2 ADP + L-glutamate + phosphate in the intracellular. hydrogen-carbonate:L-glutamine amido-ligase (ADP-forming, carbamate-phosphorylating) (EC 6.3.5.5), encoded by BTF1_17725 or BTF1_17730.
- H(+) + N-carbamoyl-L-aspartate(2-) + phosphate ⇌ carbamoyl phosphate(2-) + L-aspartate(1-) in the intracellular. carbamoyl-phosphate:L-aspartate carbamoyltransferase (EC 2.1.3.2), encoded by BTF1_17740.
- H(+) + IMP(2-) + L-aspartate(1-) + GTP ⇌ 2 H(+) + GDP(2-) + N(6)-(1,2-dicarboxylatoethyl)-AMP(4-) + phosphate in the intracellular. IMP:L-aspartate ligase (GDP-forming) (EC 6.3.4.4), encoded by BTF1_25945.
- AMP + fumarate(2-) ⇌ N(6)-(1,2-dicarboxylatoethyl)-AMP(4-) in the intracellular. N6-(1,2-dicarboxyethyl)AMP AMP-lyase (fumarate-forming) (EC 4.3.2.2), encoded by BTF1_27510.
- H(+) + diphosphate(3-) + AMP + L-asparagine zwitterion ⇌ NH4(+) + ATP + L-aspartate(1-) in the intracellular. L-aspartate:ammonia ligase (AMP-forming) (EC 6.3.1.1, 6.3.5.4), encoded by BTF1_06485 or BTF1_03460 or BTF1_05180 or BTF1_06230 or BTF1_08530.
- H2O + ATP + L-glutamine zwitterion + L-aspartate(1-) ⇌ H(+) + diphosphate(3-) + AMP + L-asparagine zwitterion + L-glutamate in the intracellular. L-aspartate:L-glutamine amido-ligase (AMP-forming) (EC 6.3.5.4), encoded by BTF1_03460 or BTF1_06230 or BTF1_08530 or BTF1_05180 or BTF1_06485 or BTF1_00360.
- NH4(+) + L-aspartate(1-) ⇌ L-asparagine zwitterion + H2O in the intracellular. L-Asparagine amidohydrolase (EC 3.5.1.1, 3.5.1.38, 3.5.5.4), encoded by BTF1_05180 or BTF1_03460 or BTF1_06230 or BTF1_06485 or BTF1_08530.
- oxaloacetate + L-glutamate ⇌ 2-oxoglutarate + L-aspartate(1-) in the intracellular. L-Aspartate:2-oxoglutarate aminotransferase (EC 2.6.1.1), encoded by BTF1_05430.
- H(+) + 2-oxoglutarate + L-glutamine zwitterion + NADPH ⇌ NADP(+) + 2 L-glutamate in the intracellular. L-Glutamate:NADP+ oxidoreductase (transaminating) (EC 1.4.1.13), encoded by BTF1_00360 or BTF1_05155 or BTF1_05430 or BTF1_03460 or BTF1_06230 or BTF1_08530.
- H(+) + NADH(2-) + 2-oxoglutarate + L-glutamine zwitterion ⇌ NAD(+) + 2 L-glutamate in the intracellular. L-glutamate:NAD+ oxidoreductase (transaminating) (EC 1.4.1.14), encoded by BTF1_00360 or BTF1_05155 or BTF1_05430 or BTF1_03460 or BTF1_06230 or BTF1_08530.
- H2O + NAD(+) + L-glutamate ⇌ H(+) + NADH(2-) + NH4(+) + 2-oxoglutarate in the intracellular. L-glutamate:NAD+ oxidoreductase (deaminating) (EC 1.4.1.2, 1.4.1.3, 1.4.1.4), encoded by BTF1_05155 or BTF1_00360 or BTF1_05430.
- 4-oxobutanoate + L-glutamate ⇌ 4-aminobutanoate + 2-oxoglutarate in the intracellular. 4-aminobutanoate:2-oxoglutarate aminotransferase (EC 2.6.1.19), encoded by BTF1_27675.
- 4-oxobutanoate + L-alanine zwitterion ⇌ 4-aminobutanoate + pyruvate in the intracellular. 4-aminobutyrate transaminase (pyruvate dependent) (EC 2.6.1.-, 2.6.1.96), encoded by BTF1_27675.
- H2O + L-alanine zwitterion + NAD(+) ⇌ H(+) + NADH(2-) + NH4(+) + pyruvate in the intracellular. L-Alanine:NAD+ oxidoreductase (deaminating) (EC 1.4.1.1), encoded by BTF1_00685 or BTF1_21660.
- 2 H(+) + NADH(2-) + succinate(2-) ⇌ 4-oxobutanoate + H2O + NAD(+) in the intracellular. Succinate-semialdehyde:NAD+ oxidoreductase (EC 1.2.1.16, 1.2.1.24), encoded by BTF1_27685.
- 2 H2O + (S)-1-pyrroline-5-carboxylate + NAD(+) ⇌ H(+) + NADH(2-) + L-glutamate in the intracellular. (S)-1-pyrroline-5-carboxylate:NAD+ oxidoreductase (EC 1.5.1.-, 1.5.1.12), encoded by BTF1_27600.
- H(+) + L-glutamine zwitterion + ADP + phosphate ⇌ NH4(+) + ATP + L-glutamate in the intracellular. L-Glutamate:ammonia ligase (ADP-forming) (EC 6.3.1.2), encoded by BTF1_16555 or BTF1_00215 or BTF1_13125.
- H2O + L-glutamine zwitterion ⇌ NH4(+) + L-glutamate in the intracellular. L-Glutamine amidohydrolase (EC 1.4.1.13, 1.4.7.1, 3.5.1.2, 3.5.1.38, 4.3.3.6, 6.3.5.4, 6.3.5.5), encoded by BTF1_00215 or BTF1_13125 or BTF1_16555.
- 2 H2O + (S)-1-pyrroline-5-carboxylate + NADP(+) ⇌ H(+) + NADPH + L-glutamate in the intracellular. (S)-1-pyrroline-5-carboxylate:NADP+ oxidoreductase (EC 1.5.1.12), encoded by BTF1_27600.
- L-glutamine zwitterion + beta-D-fructofuranose 6-phosphate(2-) ⇌ 2-ammonio-2-deoxy-D-glucopyranose 6-phosphate(1-) + L-glutamate in the intracellular. L-glutamine:D-fructose-6-phosphate isomerase (deaminating) (EC 2.6.1.16), encoded by BTF1_26825 or BTF1_18585 or BTF1_31642.
- H2O + NADP(+) + L-glutamate ⇌ H(+) + NH4(+) + 2-oxoglutarate + NADPH in the intracellular. L-Glutamate:NADP+ oxidoreductase (deaminating) (EC 1.4.1.13, 1.4.1.2, 1.4.1.3, 1.4.1.4), encoded by BTF1_00360 or BTF1_05155 or BTF1_05430.
- pyruvate + L-glutamate ⇌ 2-oxoglutarate + L-alanine zwitterion in the intracellular. L-Alanine:2-oxoglutarate aminotransferase (EC 2.6.1.2), encoded by BTF1_00685 or BTF1_21660 or BTF1_05430.
- pyruvate + glycine ⇌ L-alanine zwitterion + glyoxylate in the intracellular. L-Alanine:glyoxylate aminotransferase (EC 2.6.1.44), encoded by BTF1_00685 or BTF1_21660.
- pyruvate + L-aspartate(1-) ⇌ L-alanine zwitterion + oxaloacetate in the intracellular. L-alanine:oxaloacetate aminotransferase (EC 2.6.1.12), encoded by BTF1_00685 or BTF1_21660.
- H2O + dioxygen + L-aspartate(1-) ⇌ NH4(+) + hydrogen peroxide + oxaloacetate in the intracellular. L-Aspartic acid:oxygen oxidoreductase (deaminating) (EC 1.4.3.15, 1.4.3.16, 1.4.3.2), encoded by BTF1_20755.
- NH4(+) + fumarate(2-) ⇌ L-aspartate(1-) in the intracellular. L-Aspartate ammonia-lyase (EC 3.5.1.38, 4.3.1.1), encoded by BTF1_00765 or BTF1_06450 or BTF1_13005.
- D-aspartate(1-) ⇌ L-aspartate(1-) in the intracellular. aspartate racemase (EC 5.1.1.13), encoded by BTF1_08390 or BTF1_10395 or BTF1_22310.
- H(+) + diphosphate(3-) + AMP + (N(omega)-L-arginino)succinate(1-) ⇌ L-citrulline zwitterion + ATP + L-aspartate(1-) in the intracellular. L-Citrulline:L-aspartate ligase (AMP-forming) (EC 6.3.4.5), encoded by BTF1_21695.
- 3 H(+) + carbamoyl phosphate(2-) + 2 ADP + phosphate ⇌ CO(2) + NH4(+) + H2O + 2 ATP in the intracellular. Carbon-dioxide:ammonia ligase (ADP-forming,carbamate-phosphorylating) (EC 6.3.4.16), encoded by BTF1_27955.
- 2 H(+) + succinate(2-) + NADPH ⇌ 4-oxobutanoate + H2O + NADP(+) in the intracellular. Succinate-semialdehyde:NADP+ oxidoreductase (EC 1.2.1.16, 1.2.1.79), encoded by BTF1_27685.
- L-argininium(1+) + fumarate(2-) ⇌ (N(omega)-L-arginino)succinate(1-) in the intracellular. 2-(Nomega-L-arginino)succinate arginine-lyase (fumarate-forming) (EC 4.3.2.1), encoded by BTF1_15500 or BTF1_21690.